One subsystem of Path2Models BMID000000140249, a genome-scale metabolic model of Granulicella mallensis (strain ATCC BAA-1857 / DSM 23137 / MP5ACTX8): 28 reactions and 30 genes.
The model assigns no subsystems; reactions are grouped by the KEGG pathway of their KEGG reaction, so a group may be only a fragment of its pathway. Arrows are two-way because the pipeline did not curate directions.

- CoA + acetoacetyl-CoA(4-) ⇌ 2 acetyl-CoA(4-) in the intracellular. Acetyl-CoA:acetyl-CoA C-acetyltransferase (EC 2.3.1.16, 2.3.1.9), encoded by AciX8_1188. KEGG R00238.
- H2O + acetyl-CoA(4-) + 3-methyl-2-oxobutanoate ⇌ H(+) + CoA + (2S)-2-isopropylmalate(2-) in the intracellular. acetyl-CoA:3-methyl-2-oxobutanoate C-acetyltransferase (thioester-hydrolysing, carboxymethyl-forming) (EC 2.3.3.13, 4.1.3.12), encoded by AciX8_1238. KEGG R01213.
- H(+) + AMP + acetyl-CoA(4-) ⇌ CoA + acetyl AMP in the intracellular. acetyl adenylate:CoA acetyltransferase (EC 6.2.1.1), encoded by AciX8_1246. KEGG R00236.
- H(+) + acetate + ATP ⇌ diphosphate(3-) + acetyl AMP in the intracellular. ATP:acetate adenylyltransferase (EC 6.2.1.1), encoded by AciX8_1246. KEGG R00316.
- acetyl phosphate(2-) + phosphate ⇌ diphosphate(3-) + acetate in the intracellular. diphosphate:acetate phosphotransferase (EC 2.7.2.12), encoded by AciX8_1456 or AciX8_4385. KEGG R00320.
- acetyl phosphate(2-) + ADP ⇌ acetate + ATP in the intracellular. ATP:acetate phosphotransferase (EC 2.7.2.1, 2.7.2.15), encoded by AciX8_1456 or AciX8_4385. KEGG R00315.
- H2O + pyruvate + Ubiquinone ⇌ CO(2) + acetate + Ubiquinol in the intracellular. pyruvate:ubiquinone oxidoreductase (EC 1.2.5.1), encoded by AciX8_1574. KEGG R03145.
- H2O + acetyl phosphate(2-) ⇌ H(+) + acetate + phosphate in the intracellular. Acetyl phosphate phosphohydrolase (EC 3.6.1.7), encoded by AciX8_0814. KEGG R00317.
- CoA + acetate + ATP ⇌ acetyl-CoA(4-) + ADP + phosphate in the intracellular. Acetate:CoA ligase (ADP-forming) (EC 6.2.1.13), encoded by AciX8_1246. KEGG R00229.
- H(+) + malonyl-CoA(5-) + ADP + phosphate ⇌ acetyl-CoA(4-) + ATP + bicarbonate in the intracellular. Acetyl-CoA:carbon-dioxide ligase (ADP-forming) (EC 6.4.1.2), encoded by AciX8_0056 or AciX8_1562 or AciX8_1563 or AciX8_2433. KEGG R00742.
- CoA + pyruvate ⇌ acetyl-CoA(4-) + formate in the intracellular. Acetyl-CoA:formate C-acetyltransferase (EC 1.97.1.4, 2.3.1.54), encoded by AciX8_1886 or AciX8_4851. KEGG R00212.
- H(+) + CO(2) + reduced ferredoxin + acetyl-CoA(4-) ⇌ CoA + oxidized ferredoxin + pyruvate in the intracellular. pyruvate:ferredoxin 2-oxidoreductase (CoA-acetylating) (EC 1.2.7.-, 1.2.7.1), encoded by AciX8_1886 or AciX8_4851. KEGG R01196.
- H(+) + H(+) + pyruvate + Thiamine diphosphate ⇌ CO(2) + 2-Hydroxyethyl-ThPP in the intracellular. pyruvate:thiamin diphosphate acetaldehydetransferase (decarboxylating) (EC 1.2.4.1, 2.2.1.6, 4.1.1.1), encoded by AciX8_1886 or AciX8_1229 or AciX8_1231 or AciX8_2828 or AciX8_3331 or AciX8_4851. KEGG R00014.
- H(+) + [Dihydrolipoyllysine-residue acetyltransferase] S-acetyldihydrolipoyllysine + Thiamine diphosphate ⇌ 2-Hydroxyethyl-ThPP + Enzyme N6-(lipoyl)lysine in the intracellular. R03270 (EC 1.2.4.1), encoded by AciX8_1886 or AciX8_4851. KEGG R03270.
- H(+) + NADH(2-) + Enzyme N6-(lipoyl)lysine ⇌ dihydrolipoylprotein + NAD(+) in the intracellular. enzyme N6-(dihydrolipoyl)lysine:NAD+ oxidoreductase (EC 1.8.1.4), encoded by AciX8_4851 or AciX8_1054 or AciX8_4853 or AciX8_1322 or AciX8_1886. KEGG R07618.
- dihydrolipoylprotein + acetyl-CoA(4-) ⇌ CoA + [Dihydrolipoyllysine-residue acetyltransferase] S-acetyldihydrolipoyllysine in the intracellular. acetyl-CoA:enzyme N6-(dihydrolipoyl)lysine S-acetyltransferase (EC 2.3.1.12), encoded by AciX8_1886 or AciX8_4851. KEGG R02569.
- H(+) + NADH(2-) + oxaloacetate ⇌ NAD(+) + (S)-malate in the intracellular. (S)-malate:NAD+ oxidoreductase (EC 1.1.1.299, 1.1.1.37, 1.1.1.38), encoded by AciX8_1289. KEGG R00342.
- H2O + fumarate(2-) ⇌ (S)-malate in the intracellular. (S)-malate hydro-lyase (fumarate-forming) (EC 4.2.1.2), encoded by AciX8_0827. KEGG R01082.
- NAD(+) + (S)-malate ⇌ NADH(2-) + CO(2) + pyruvate in the intracellular. (S)-malate:NAD+ oxidoreductase (decarboxylating) (EC 1.1.1.38, 1.1.1.39, 1.1.1.40, 4.1.1.3), encoded by AciX8_4732. KEGG R00214.
- H(+) + oxaloacetate + GTP ⇌ CO(2) + GDP(2-) + phosphoenolpyruvate in the intracellular. GTP:oxaloacetate carboxy-lyase (adding GTP;phosphoenolpyruvate-forming) (EC 4.1.1.32), encoded by AciX8_0596 or AciX8_0464. KEGG R00431.
- H(+) + CO(2) + phosphoenolpyruvate + IDP ⇌ ITP(3-) + oxaloacetate in the intracellular. ITP:oxaloacetate carboxy-lyase (adding ITP; phosphoenolpyruvate-forming) (EC 4.1.1.32, 4.1.1.49), encoded by AciX8_0596 or AciX8_0464. KEGG R00726.
- H(+) + oxaloacetate + phosphate ⇌ CO(2) + H2O + phosphoenolpyruvate in the intracellular. phosphate:oxaloacetate carboxy-lyase (adding phosphate;phosphoenolpyruvate-forming) (EC 4.1.1.31), encoded by AciX8_0464 or AciX8_0596. KEGG R00345.
- CO(2) + ADP + phosphoenolpyruvate ⇌ ATP + oxaloacetate in the intracellular. ATP:oxaloacetate carboxy-lyase (transphosphorylating;phosphoenolpyruvate-forming) (EC 4.1.1.49), encoded by AciX8_0464 or AciX8_0596. KEGG R00341.
- H(+) + oxaloacetate + NADPH ⇌ NADP(+) + (S)-malate in the intracellular. (S)-malate:NADP+ oxidoreductase (EC 1.1.1.299, 1.1.1.82), encoded by AciX8_1289. KEGG R00343.
- pyruvate + ATP ⇌ H(+) + ADP + phosphoenolpyruvate in the intracellular. ATP:pyruvate 2-O-phosphotransferase (EC 2.7.1.40), encoded by AciX8_1042 or AciX8_0623. KEGG R00200.
- pyruvate + ribonucleoside triphosphate ⇌ ribonucleoside diphosphate + phosphoenolpyruvate in the intracellular. NTP:pyruvate O2-phosphotransferase (EC 2.7.1.40), encoded by AciX8_1042. KEGG R02320.
- H2O + pyruvate + ATP ⇌ 2 H(+) + AMP + phosphoenolpyruvate + phosphate in the intracellular. ATP:pyruvate,water phosphotransferase (EC 2.7.9.2), encoded by AciX8_1042. KEGG R00199.
- succinate(2-) + Ubiquinone ⇌ Ubiquinol + fumarate(2-) in the intracellular. Succinate:ubiquinone oxidoreductase (EC 1.3.5.1), encoded by AciX8_1299 or AciX8_1302 or AciX8_1303. KEGG R02164.

Genes: AciX8_1886, AciX8_1229, AciX8_1231, AciX8_2828, AciX8_3331, AciX8_4851, AciX8_1042, AciX8_0623, AciX8_1054, AciX8_4853, AciX8_1322, AciX8_0596, AciX8_0464, AciX8_0827, AciX8_1289, AciX8_1188, AciX8_1238, AciX8_1456, AciX8_4385, AciX8_4732, AciX8_1574, AciX8_1246, AciX8_0056, AciX8_1562, AciX8_1563, AciX8_2433, AciX8_0814, AciX8_1299, AciX8_1302, AciX8_1303

Subsystem: Pyruvate metabolism